A KEGG organism pathway
Organism: Pseudomonas hygromyciniae (Prokaryotes > Bacteria > other Gammaproteobacteria > Pseudomonas)
The steps and any description are KEGG's general ones. This genome's genes are matched to them by orthology.
Only part of this genome's gene assignments is listed here. (part 1 of 2)

## Reaction sequence 1
1) Benzoate <=> (1R,6S)-1,6-Dihydroxycyclohexa-2,4-diene-1-carboxylate. Benzoate + NADH + H+ + Oxygen <=> (1R,6S)-1,6-Dihydroxycyclohexa-2,4-diene-1-carboxylate + NAD+ (R05621, EC 1.14.12.10). Catalysed by benzoate/toluate 1,2-dioxygenase subunit beta: benB (JTY93_12520); benzoate/toluate 1,2-dioxygenase reductase component: JTY93_12525.
2) (1R,6S)-1,6-Dihydroxycyclohexa-2,4-diene-1-carboxylate <=> Catechol. (1R,6S)-1,6-Dihydroxycyclohexa-2,4-diene-1-carboxylate + NAD+ <=> Catechol + NADH + CO2 + H+ (R00813, EC 1.3.1.25). Catalysed by dihydroxycyclohexadiene carboxylate dehydrogenase: JTY93_12530.
3) New starting compound: Toluate <=> cis-1,2-Dihydroxy-4-methylcyclohexa-3,5-diene-1-carboxylate. Toluate + Oxygen + NADH + H+ <=> cis-1,2-Dihydroxy-4-methylcyclohexa-3,5-diene-1-carboxylate + NAD+ (R05290, EC 1.14.12.-). Catalysed by benzoate/toluate 1,2-dioxygenase subunit beta: benB; benzoate/toluate 1,2-dioxygenase reductase component: JTY93_12525.
4) cis-1,2-Dihydroxy-4-methylcyclohexa-3,5-diene-1-carboxylate <=> 4-Methylcatechol. cis-1,2-Dihydroxy-4-methylcyclohexa-3,5-diene-1-carboxylate + NAD+ <=> 4-Methylcatechol + CO2 + NADH + H+ (R05292, EC 1.3.1.67). Catalysed by dihydroxycyclohexadiene carboxylate dehydrogenase: JTY93_12530.
5) New starting compound: o-Toluate <=> 1,2-Dihydroxy-6-methylcyclohexa-3,5-dienecarboxylate. o-Toluate + Oxygen + NADH + H+ <=> 1,2-Dihydroxy-6-methylcyclohexa-3,5-dienecarboxylate + NAD+ (R05428, EC 1.14.12.-). Catalysed by benzoate/toluate 1,2-dioxygenase subunit beta: benB; benzoate/toluate 1,2-dioxygenase reductase component: JTY93_12525.
6) 1,2-Dihydroxy-6-methylcyclohexa-3,5-dienecarboxylate <=> 2,3-Dihydroxytoluene. 1,2-Dihydroxy-6-methylcyclohexa-3,5-dienecarboxylate + NAD+ <=> 2,3-Dihydroxytoluene + NADH + CO2 + H+ (R05314, EC 1.3.1.68). Catalysed by dihydroxycyclohexadiene carboxylate dehydrogenase: JTY93_12530.
7) New starting compound: m-Methylbenzoate <=> 1,6-Dihydroxy-5-methylcyclohexa-2,4-dienecarboxylate. m-Methylbenzoate + NADH + Oxygen + H+ <=> 1,6-Dihydroxy-5-methylcyclohexa-2,4-dienecarboxylate + NAD+ (R05665, EC 1.14.12.-). Catalysed by benzoate/toluate 1,2-dioxygenase subunit beta: benB; benzoate/toluate 1,2-dioxygenase reductase component: JTY93_12525.
8) 1,6-Dihydroxy-5-methylcyclohexa-2,4-dienecarboxylate <=> 2,3-Dihydroxytoluene. 1,6-Dihydroxy-5-methylcyclohexa-2,4-dienecarboxylate + NAD+ <=> 2,3-Dihydroxytoluene + CO2 + NADH + H+ (R05309, EC 1.3.1.-). Catalysed by dihydroxycyclohexadiene carboxylate dehydrogenase: JTY93_12530.

## Reaction sequence 2 (genes listed for only part of it)
1) L-Lysine <=> 5-Aminopentanamide. Reaction R00449.
2) 5-Aminopentanamide <=> 5-Aminopentanoate. Reaction R02273.
3) 5-Aminopentanoate <=> 5-Oxopentanoate. 5-Aminopentanoate + 2-Oxoglutarate <=> 5-Oxopentanoate + L-Glutamate (R02274, EC 2.6.1.48). Catalysed by 4-aminobutyrate aminotransferase / (S)-3-amino-2-methylpropionate transaminase / 5-aminovalerate transaminase: JTY93_21190; 5-aminovalerate/4-aminobutyrate aminotransferase: gabT (JTY93_00835).
4) 5-Oxopentanoate <=> Glutarate. 5-Oxopentanoate + NAD+ + H2O <=> Glutarate + NADH + H+ (R02401, EC 1.2.1.20). Catalysed by succinate-semialdehyde dehydrogenase / glutarate-semialdehyde dehydrogenase: gabD (JTY93_00830).
5) Glutarate + 2-Oxoglutarate <=> (S)-2-Hydroxyglutarate + Succinate. Reaction R12216.
6) (S)-2-Hydroxyglutarate <=> 2-Oxoglutarate. (S)-2-Hydroxyglutarate + Quinone <=> 2-Oxoglutarate + Hydroquinone (R12217, EC 1.1.5.13). Catalysed by (S)-2-hydroxyglutarate dehydrogenase: lhgO (JTY93_11445).
7) From the product of step 4: Glutarate <=> Glutaryl-CoA. Reaction R13035.
8) Glutaryl-CoA <=> Crotonoyl-CoA. Reaction R02488.
9) Crotonoyl-CoA <=> (S)-3-Hydroxybutanoyl-CoA. (S)-3-Hydroxybutanoyl-CoA <=> Crotonoyl-CoA + H2O (R03026, EC 4.2.1.17). Catalysed by 3-hydroxyacyl-CoA dehydrogenase / enoyl-CoA hydratase / 3-hydroxybutyryl-CoA epimerase / enoyl-CoA isomerase: fadB (JTY93_18150).
10) (S)-3-Hydroxybutanoyl-CoA <=> Acetoacetyl-CoA. (S)-3-Hydroxybutanoyl-CoA + NAD+ <=> Acetoacetyl-CoA + NADH + H+ (R01975, EC 1.1.1.35). Catalysed by 3-hydroxyacyl-CoA dehydrogenase / enoyl-CoA hydratase / 3-hydroxybutyryl-CoA epimerase / enoyl-CoA isomerase: fadB.
11) Acetoacetyl-CoA <=> Acetyl-CoA. 2 Acetyl-CoA <=> CoA + Acetoacetyl-CoA (R00238, EC 2.3.1.16, 2.3.1.9). Catalysed by acetyl-CoA C-acetyltransferase: JTY93_18940; acetyl-CoA acyltransferase: fadA (JTY93_18145).

## Reaction sequence 3 (genes listed for only part of it)
1) Oxaloacetate + Propanoyl-CoA <=> 2-Methylcitrate. 2-Methylcitrate + CoA <=> Propanoyl-CoA + Oxaloacetate + H2O (R00931, EC 2.3.3.5). Catalysed by 2-methylcitrate synthase: prpC (JTY93_18605).
2) 2-Methylcitrate <=> 2-Methyl-trans-aconitate. 2-Methylcitrate <=> 2-Methyl-trans-aconitate + H2O (R11263, EC 4.2.1.117). Catalysed by 2-methylcitrate dehydratase (2-methyl-trans-aconitate forming): acnD (JTY93_18600).
3) 2-Methyl-trans-aconitate <=> (Z)-But-2-ene-1,2,3-tricarboxylate (R11264, EC 5.3.3.-). Catalysed by 2-methylaconitate isomerase: prpF (JTY93_18595).
* Alternative to steps 2-3: 2-Methylcitrate <=> (Z)-But-2-ene-1,2,3-tricarboxylate. 2-Methylcitrate <=> (Z)-But-2-ene-1,2,3-tricarboxylate + H2O (R04424, EC 4.2.1.79). Catalysed by 2-methylcitrate dehydratase: prpD (JTY93_18590).
4) (Z)-But-2-ene-1,2,3-tricarboxylate <=> (2S,3R)-3-Hydroxybutane-1,2,3-tricarboxylate. (2S,3R)-3-Hydroxybutane-1,2,3-tricarboxylate <=> (Z)-But-2-ene-1,2,3-tricarboxylate + H2O (R04425, EC 4.2.1.99). Catalysed by aconitate hydratase 2 / 2-methylisocitrate dehydratase: acnB (JTY93_10830); aconitate hydratase A / 2-methylisocitrate dehydratase: acnA (JTY93_18210).
5) (2S,3R)-3-Hydroxybutane-1,2,3-tricarboxylate <=> Succinate. (2S,3R)-3-Hydroxybutane-1,2,3-tricarboxylate <=> Pyruvate + Succinate (R00409, EC 4.1.3.30). Catalysed by isocitrate/methylisocitrate lyase: aceA (JTY93_15815); methylisocitrate lyase: prpB (JTY93_18615).
6) Succinate <=> Fumarate. Quinone + Succinate <=> Hydroquinone + Fumarate (R02164, EC 1.3.5.1). Catalysed by succinate dehydrogenase cytochrome b subunit: sdhC (JTY93_07970); succinate dehydrogenase membrane anchor subunit: sdhD (JTY93_07975).
7) Fumarate <=> (S)-Malate. Reaction R01082.
8) (S)-Malate <=> Oxaloacetate. (S)-Malate + Quinone <=> Oxaloacetate + Hydroquinone (R00361, EC 1.1.5.4). Catalysed by malate dehydrogenase (quinone): mqo (JTY93_17970), mqo (JTY93_22005).

## Reaction sequence 4
1) D-Fructose 6-phosphate + D-Glyceraldehyde 3-phosphate <=> D-Erythrose 4-phosphate + D-Xylulose 5-phosphate (R01067, EC 2.2.1.1). Catalysed by transketolase: tkt (JTY93_25300).
2) D-Erythrose 4-phosphate + D-Fructose 6-phosphate <=> Sedoheptulose 7-phosphate + D-Glyceraldehyde 3-phosphate. Sedoheptulose 7-phosphate + D-Glyceraldehyde 3-phosphate <=> D-Erythrose 4-phosphate + D-Fructose 6-phosphate (R08575, EC 2.2.1.2). Catalysed by transaldolase: tal (JTY93_17985).
3) Sedoheptulose 7-phosphate + D-Glyceraldehyde 3-phosphate <=> D-Ribose 5-phosphate + D-Xylulose 5-phosphate (R01641, EC 2.2.1.1). Catalysed by transketolase: tkt.
4) D-Xylulose 5-phosphate <=> D-Ribulose 5-phosphate. D-Ribulose 5-phosphate <=> D-Xylulose 5-phosphate (R01529, EC 5.1.3.1). Catalysed by ribulose-phosphate 3-epimerase: rpe (JTY93_24270).
5) D-Ribulose 5-phosphate <=> D-Ribose 5-phosphate. D-Ribose 5-phosphate <=> D-Ribulose 5-phosphate (R01056, EC 5.3.1.6). Catalysed by ribose 5-phosphate isomerase A: rpiA (JTY93_25870); ribose 5-phosphate isomerase B: rpiB (JTY93_14945).

## Reaction sequence 5 (genes listed for only part of it)
1) Sulfate <=> Adenylyl sulfate. ATP + Sulfate <=> Diphosphate + Adenylyl sulfate (R00529, EC 2.7.7.4). Catalysed by bifunctional enzyme CysN/CysC: cysN (JTY93_04485), cysN (JTY93_13130); sulfate adenylyltransferase subunit 2: cysD (JTY93_04480), cysD (JTY93_13135), cysD (JTY93_28705).
2) Adenylyl sulfate <=> 3'-Phosphoadenylyl sulfate. ATP + Adenylyl sulfate <=> ADP + 3'-Phosphoadenylyl sulfate (R00509, EC 2.7.1.25). Catalysed by bifunctional enzyme CysN/CysC: cysN.
3) 3'-Phosphoadenylyl sulfate <=> Sulfite. Thioredoxin + 3'-Phosphoadenylyl sulfate <=> Thioredoxin disulfide + Sulfite + Adenosine 3',5'-bisphosphate (R02021, EC 1.8.4.8). Catalysed by phosphoadenosine phosphosulfate reductase: JTY93_18660.
4) Sulfite <=> Hydrogen sulfide. Reaction R00858 or R00859.

## Reaction sequence 6 (genes listed for only part of it)
1) Catechol <=> cis,cis-Muconate. Catechol + Oxygen <=> cis,cis-Muconate (R00817, EC 1.13.11.1). Catalysed by catechol 1,2-dioxygenase: catA (JTY93_03325).
2) cis,cis-Muconate <=> (S)-5-Oxo-2,5-dihydrofuran-2-acetate. Reaction R06989.
3) (S)-5-Oxo-2,5-dihydrofuran-2-acetate <=> 2-Oxo-2,3-dihydrofuran-5-acetate (R06990, EC 5.3.3.4). Catalysed by muconolactone D-isomerase: catC (JTY93_03320).
4) 2-Oxo-2,3-dihydrofuran-5-acetate <=> 3-Oxoadipate. 2-Oxo-2,3-dihydrofuran-5-acetate + H2O <=> 3-Oxoadipate (R02991, EC 3.1.1.24). Catalysed by 3-oxoadipate enol-lactonase: JTY93_07055.

## Reaction sequence 7 (genes listed for only part of it)
1) Nitrate <=> Nitrite. Reaction R00791 or R00794 or R00796 or R00798.
2) Nitrite <=> Ammonia. Ammonia + 3 NAD+ + 2 H2O <=> Nitrite + 3 NADH + 3 H+ (R00787, EC 1.7.1.4). Catalysed by nitrite reductase [NAD(P)H] small subunit: nirD (JTY93_18500). Alternatively: Ammonia + 3 NADP+ + 2 H2O <=> Nitrite + 3 NADPH + 3 H+ (R00789, EC 1.7.1.4). Catalysed by nitrite reductase [NAD(P)H] small subunit: nirD.

## Reaction sequence 8
1) Anthranilate <=> Catechol. Anthranilate + Oxygen + NADH + H+ <=> Catechol + Ammonia + CO2 + NAD+ (R00823, EC 1.14.12.1). Catalysed by anthranilate 1,2-dioxygenase (deaminating, decarboxylating) large subunit: antA (JTY93_03300); anthranilate 1,2-dioxygenase (deaminating, decarboxylating) small subunit: antB (JTY93_03295); anthranilate 1,2-dioxygenase reductase component: antC (JTY93_03290). Alternatively: Anthranilate + Oxygen + NADPH + H+ <=> Catechol + Ammonia + CO2 + NADP+ (R00825, EC 1.14.12.1). Catalysed by anthranilate 1,2-dioxygenase (deaminating, decarboxylating) large subunit: antA; anthranilate 1,2-dioxygenase (deaminating, decarboxylating) small subunit: antB; anthranilate 1,2-dioxygenase reductase component: antC.

## Reaction sequence 9 (genes listed for only part of it)
1) beta-D-Glucose 6-phosphate <=> D-Glucono-1,5-lactone 6-phosphate. Reaction R02736 or R10907.
2) D-Glucono-1,5-lactone 6-phosphate <=> 6-Phospho-D-gluconate. D-Glucono-1,5-lactone 6-phosphate + H2O <=> 6-Phospho-D-gluconate (R02035, EC 3.1.1.31). Catalysed by 6-phosphogluconolactonase: pgl (JTY93_20020).
3) 6-Phospho-D-gluconate <=> D-Ribulose 5-phosphate. 6-Phospho-D-gluconate + NADP+ <=> D-Ribulose 5-phosphate + CO2 + NADPH + H+ (R01528, EC 1.1.1.44). Catalysed by 6-phosphogluconate dehydrogenase: gnd (JTY93_13760). Alternatively: 6-Phospho-D-gluconate + NAD+ <=> D-Ribulose 5-phosphate + CO2 + NADH + H+ (R10221, EC 1.1.1.343). Catalysed by 6-phosphogluconate dehydrogenase: gnd.
4) D-Ribulose 5-phosphate <=> D-Xylulose 5-phosphate. Reaction R01529 (rpe), as in step 4 of reaction sequence 4.
5) From the product of step 3: D-Ribulose 5-phosphate <=> D-Ribose 5-phosphate. Reaction R01056 (rpiA, rpiB), as in step 5 of reaction sequence 4.
6) D-Ribose 5-phosphate + D-Xylulose 5-phosphate <=> Sedoheptulose 7-phosphate + D-Glyceraldehyde 3-phosphate. Reaction R01641 (tkt), as in step 3 of reaction sequence 4.
7) Sedoheptulose 7-phosphate + D-Glyceraldehyde 3-phosphate <=> D-Erythrose 4-phosphate + D-Fructose 6-phosphate. Reaction R08575 (tal), as in step 2 of reaction sequence 4.
8) D-Erythrose 4-phosphate + D-Xylulose 5-phosphate <=> D-Fructose 6-phosphate + D-Glyceraldehyde 3-phosphate. Reaction R01067 (tkt), as in step 1 of reaction sequence 4.
9) D-Fructose 6-phosphate <=> alpha-D-Glucose 6-phosphate. alpha-D-Glucose 6-phosphate <=> D-Fructose 6-phosphate (R13199, EC 5.3.1.9). Catalysed by glucose-6-phosphate isomerase: pgi (JTY93_03730).
10) alpha-D-Glucose 6-phosphate <=> beta-D-Glucose 6-phosphate (R02739, EC 5.1.3.15, 5.3.1.9). Catalysed by glucose-6-phosphate 1-epimerase: JTY93_26925; glucose-6-phosphate isomerase: pgi.

## Reaction sequence 10 (genes listed for only part of it)
1) CO2 + D-Ribulose 1,5-bisphosphate <=> 3-Phospho-D-glycerate. Reaction R00024.
2) 3-Phospho-D-glycerate <=> 3-Phospho-D-glyceroyl phosphate. Reaction R01512.
3) 3-Phospho-D-glyceroyl phosphate <=> D-Glyceraldehyde 3-phosphate. D-Glyceraldehyde 3-phosphate + Orthophosphate + NAD+ <=> 3-Phospho-D-glyceroyl phosphate + NADH + H+ (R01061, EC 1.2.1.12). Catalysed by glyceraldehyde 3-phosphate dehydrogenase (phosphorylating): JTY93_18085.
4) D-Glyceraldehyde 3-phosphate <=> Glycerone phosphate (R01015, EC 5.3.1.1). Catalysed by triosephosphate isomerase (TIM): JTY93_03650.
5) D-Glyceraldehyde 3-phosphate + Glycerone phosphate <=> D-Fructose 1,6-bisphosphate. D-Fructose 1,6-bisphosphate <=> Glycerone phosphate + D-Glyceraldehyde 3-phosphate (R01068, EC 4.1.2.13). Catalysed by fructose-bisphosphate aldolase, class II: fba (JTY93_25275).
6) D-Fructose 1,6-bisphosphate <=> D-Fructose 6-phosphate. Reaction R00762.
7) D-Fructose 6-phosphate + D-Glyceraldehyde 3-phosphate <=> D-Erythrose 4-phosphate + D-Xylulose 5-phosphate. Reaction R01067 (tkt), as in step 1 of reaction sequence 4.
8) D-Erythrose 4-phosphate + Glycerone phosphate <=> Sedoheptulose 1,7-bisphosphate. Sedoheptulose 1,7-bisphosphate <=> Glycerone phosphate + D-Erythrose 4-phosphate (R01829, EC 4.1.2.13). Catalysed by fructose-bisphosphate aldolase, class II: fba.
9) From the product of step 7: D-Erythrose 4-phosphate + D-Fructose 6-phosphate <=> Sedoheptulose 7-phosphate + D-Glyceraldehyde 3-phosphate. Reaction R08575 (tal), as in step 2 of reaction sequence 4.
10) From the product of step 8: Sedoheptulose 1,7-bisphosphate <=> Sedoheptulose 7-phosphate. Reaction R01845.
11) Sedoheptulose 7-phosphate + D-Glyceraldehyde 3-phosphate <=> D-Ribose 5-phosphate + D-Xylulose 5-phosphate. Reaction R01641 (tkt), as in step 3 of reaction sequence 4.
12) D-Ribose 5-phosphate <=> D-Ribulose 5-phosphate. Reaction R01056 (rpiA, rpiB), as in step 5 of reaction sequence 4.
13) From the product of step 11: D-Xylulose 5-phosphate <=> D-Ribulose 5-phosphate. Reaction R01529 (rpe), as in step 4 of reaction sequence 4.
14) D-Ribulose 5-phosphate <=> D-Ribulose 1,5-bisphosphate. Reaction R01523.

## Reaction sequence 11 (genes listed for only part of it)
1) 3,4-Dihydroxyphenylacetate <=> 2-Hydroxy-5-carboxymethylmuconate semialdehyde. 3,4-Dihydroxyphenylacetate + Oxygen <=> 2-Hydroxy-5-carboxymethylmuconate semialdehyde (R03303, EC 1.13.11.15). Catalysed by 3,4-dihydroxyphenylacetate 2,3-dioxygenase: hpaD (JTY93_17165).
2) 2-Hydroxy-5-carboxymethylmuconate semialdehyde <=> 5-Carboxymethyl-2-hydroxymuconate. 2-Hydroxy-5-carboxymethylmuconate semialdehyde + NAD+ + H2O <=> 5-Carboxymethyl-2-hydroxymuconate + NADH + H+ (R04418, EC 1.2.1.60). Catalysed by 5-carboxymethyl-2-hydroxymuconic-semialdehyde dehydrogenase: hpaE (JTY93_17160).
3) 5-Carboxymethyl-2-hydroxymuconate <=> 5-Carboxy-2-oxohept-3-enedioate (R04379, EC 5.3.3.10). Catalysed by 5-carboxymethyl-2-hydroxymuconate isomerase: JTY93_17170.
4) 5-Carboxy-2-oxohept-3-enedioate <=> 2-Hydroxyhepta-2,4-dienedioate. Reaction R04380.
5) 2-Hydroxyhepta-2,4-dienedioate <=> 2-Oxohept-3-enedioate. Reaction R04134.

## Further reactions
* Acetyl-CoA <=> Malonyl-CoA. ATP + Acetyl-CoA + HCO3- <=> ADP + Orthophosphate + Malonyl-CoA (R00742, EC 6.4.1.2). Catalysed by acetyl-CoA carboxylase, biotin carboxylase subunit: accC (JTY93_02885); acetyl-CoA carboxylase carboxyl transferase subunit alpha: JTY93_05805.
* 3-Hydroxypropionyl-CoA <=> Propenoyl-CoA. 3-Hydroxypropionyl-CoA <=> Propenoyl-CoA + H2O (R03045, EC 4.2.1.17). Catalysed by 3-hydroxyacyl-CoA dehydrogenase / enoyl-CoA hydratase / 3-hydroxybutyryl-CoA epimerase / enoyl-CoA isomerase: fadB.
* Pyruvate <=> Phosphoenolpyruvate. ATP + Pyruvate + H2O <=> AMP + Phosphoenolpyruvate + Orthophosphate (R00199, EC 2.7.9.2). Catalysed by pyruvate, water dikinase: ppsA (JTY93_18550).
* Phosphoenolpyruvate <=> Oxaloacetate. Orthophosphate + Oxaloacetate <=> H2O + Phosphoenolpyruvate + CO2 (R00345, EC 4.1.1.31). Catalysed by phosphoenolpyruvate carboxylase: ppc (JTY93_05575).
* Pyruvate <=> Oxaloacetate. ATP + Pyruvate + HCO3- <=> ADP + Orthophosphate + Oxaloacetate (R00344, EC 6.4.1.1). Catalysed by pyruvate carboxylase subunit B: oadA (JTY93_27140).
* Succinate <=> Succinyl-CoA. ATP + Succinate + CoA <=> ADP + Orthophosphate + Succinyl-CoA (R00405, EC 6.2.1.5). Catalysed by succinyl-CoA synthetase alpha subunit: sucD (JTY93_08010); succinyl-CoA synthetase beta subunit: sucC (JTY93_08005).
* Isocitrate <=> cis-Aconitate. Isocitrate <=> cis-Aconitate + H2O (R01900, EC 4.2.1.3). Catalysed by aconitate hydratase 2 / 2-methylisocitrate dehydratase: acnB; aconitate hydratase A / 2-methylisocitrate dehydratase: acnA.
* cis-Aconitate <=> Citrate. Citrate <=> cis-Aconitate + H2O (R01325, EC 4.2.1.3). Catalysed by aconitate hydratase 2 / 2-methylisocitrate dehydratase: acnB; aconitate hydratase A / 2-methylisocitrate dehydratase: acnA.
* (R)-3-Hydroxybutanoyl-CoA <=> Crotonoyl-CoA. (R)-3-Hydroxybutanoyl-CoA <=> Crotonoyl-CoA + H2O (R03027, EC 4.2.1.55). Catalysed by 3-hydroxybutyryl-CoA dehydratase: JTY93_19985.
* Oxaloacetate + Acetyl-CoA <=> Citrate. Citrate + CoA <=> Acetyl-CoA + H2O + Oxaloacetate (R00351, EC 2.3.3.1, 2.3.3.5). Catalysed by citrate synthase: gltA (JTY93_07965); 2-methylcitrate synthase: prpC.
* 2-Oxoglutarate <=> L-Glutamate. L-Glutamate + NADP+ + H2O <=> 2-Oxoglutarate + Ammonia + NADPH + H+ (R00248, EC 1.4.1.13, 1.4.1.4). Catalysed by glutamate dehydrogenase (NADP+): gdhA (JTY93_22820); glutamate synthase (NADPH) large chain: gltB (JTY93_01895).
* L-Lysine <=> D-Lysine (R00460, EC 5.1.1.10). Catalysed by amino-acid racemase: JTY93_25265.
* L-2-Aminoadipate 6-semialdehyde <=> L-2-Aminoadipate (R13037). Catalysed by L-aminoadipate-semialdehyde dehydrogenase: JTY93_02555.
* 2-Oxoadipate <=> (R)-2-Hydroxyglutarate. 2-Oxoadipate + Oxygen <=> (R)-2-Hydroxyglutarate + CO2 (R13011, EC 1.13.11.93). Catalysed by 2-oxoadipate dioxygenase/decarboxylase: JTY93_15010.
* Glycine <=> L-Serine. 5,10-Methylenetetrahydrofolate + Glycine + H2O <=> Tetrahydrofolate + L-Serine (R00945, EC 2.1.2.1). Catalysed by glycine hydroxymethyltransferase: JTY93_22840.
* 2-Phospho-D-glycerate <=> Phosphoenolpyruvate. 2-Phospho-D-glycerate <=> Phosphoenolpyruvate + H2O (R00658, EC 4.2.1.11). Catalysed by enolase 1/2/3: eno (JTY93_05825).
* 5-Carboxy-2-pentenoyl-CoA <=> (3S)-3-Hydroxyadipyl-CoA. 5-Carboxy-2-pentenoyl-CoA + H2O <=> (3S)-3-Hydroxyadipyl-CoA (R06942, EC 4.2.1.17). Catalysed by 3-hydroxyacyl-CoA dehydrogenase / enoyl-CoA hydratase / 3-hydroxybutyryl-CoA epimerase / enoyl-CoA isomerase: fadB.
* (3S)-3-Hydroxyadipyl-CoA <=> 3-Oxoadipyl-CoA. (3S)-3-Hydroxyadipyl-CoA + NAD+ <=> 3-Oxoadipyl-CoA + NADH + H+ (R06941, EC 1.1.1.35). Catalysed by 3-hydroxyacyl-CoA dehydrogenase / enoyl-CoA hydratase / 3-hydroxybutyryl-CoA epimerase / enoyl-CoA isomerase: fadB.
* 3-Oxoadipyl-CoA <=> Succinyl-CoA. Succinyl-CoA + Acetyl-CoA <=> CoA + 3-Oxoadipyl-CoA (R00829, EC 2.3.1.16, 2.3.1.174). Catalysed by acetyl-CoA acyltransferase: fadA; 3-oxoadipyl-CoA thiolase: pcaF (JTY93_06180).
* Acetyl phosphate <=> Acetyl-CoA. Acetyl-CoA + Orthophosphate <=> CoA + Acetyl phosphate (R00230, EC 2.3.1.8). Catalysed by phosphate acetyltransferase: pta (JTY93_04495).
* 5,10-Methylenetetrahydrofolate <=> 5-Methyltetrahydrofolate. 5-Methyltetrahydrofolate + NAD+ <=> 5,10-Methylenetetrahydrofolate + NADH + H+ (R07168, EC 1.5.1.54). Catalysed by methylenetetrahydrofolate reductase (NADH): metF (JTY93_25370).
* D-Galactonate <=> 2-Dehydro-3-deoxy-D-galactonate. D-Galactonate <=> 2-Dehydro-3-deoxy-D-galactonate + H2O (R03033, EC 4.2.1.6). Catalysed by galactonate dehydratase: dgoD (JTY93_00165).
* 4-Phospho-L-aspartate <=> L-Aspartate 4-semialdehyde. L-Aspartate 4-semialdehyde + Orthophosphate + NADP+ <=> 4-Phospho-L-aspartate + NADPH + H+ (R02291, EC 1.2.1.11). Catalysed by aspartate-semialdehyde dehydrogenase: asd (JTY93_17545).
* L-Aspartate 4-semialdehyde <=> L-2,4-Diaminobutanoate. L-Glutamate + L-Aspartate 4-semialdehyde <=> 2-Oxoglutarate + L-2,4-Diaminobutanoate (R06977, EC 2.6.1.76). Catalysed by diaminobutyrate-2-oxoglutarate transaminase: JTY93_09570.
* 3-Oxopropanoate <=> Acetyl-CoA. 3-Oxopropanoate + CoA + NAD+ <=> Acetyl-CoA + CO2 + NADH + H+ (R00705, EC 1.2.1.18, 1.2.1.27). Catalysed by malonate-semialdehyde dehydrogenase (acetylating) / methylmalonate-semialdehyde dehydrogenase: JTY93_03170.
* 3-Oxopropanoate <=> Acetyl-CoA. 3-Oxopropanoate + CoA + NADP+ <=> Acetyl-CoA + CO2 + NADPH + H+ (R00706, EC 1.2.1.18). Catalysed by malonate-semialdehyde dehydrogenase (acetylating) / methylmalonate-semialdehyde dehydrogenase: JTY93_03170.
* Nitrite <=> Nitric oxide. Nitric oxide + H2O + Ferricytochrome c <=> Nitrite + Ferrocytochrome c + H+ (R00783, EC 1.7.2.1). Catalysed by nitrite reductase (NO-forming) / hydroxylamine reductase: JTY93_14160.
* Nitrite <=> Nitric oxide. Nitric oxide + H2O + Oxidized azurin <=> Nitrite + Reduced azurin + H+ (R00785, EC 1.7.2.1). Catalysed by nitrite reductase (NO-forming) / hydroxylamine reductase: JTY93_14160.
* Acetaldehyde <=> Acetate. Acetaldehyde + NADP+ + H2O <=> Acetate + NADPH + H+ (R00711, EC 1.2.1.-). Catalysed by aldehyde dehydrogenase: JTY93_16325, JTY93_23365.
* Fumarate + Acetoacetate <=> 4-Fumarylacetoacetate. Acetoacetate + Fumarate <=> 4-Fumarylacetoacetate + H2O (R01364, EC 3.7.1.2). Catalysed by fumarylacetoacetase: fahA (JTY93_04645).
* Pyruvate <=> Phosphoenolpyruvate. ATP + Pyruvate <=> ADP + Phosphoenolpyruvate (R00200, EC 2.7.1.40). Catalysed by pyruvate kinase: pyk (JTY93_07885), pyk (JTY93_20560).
* Pyruvate <=> Acetyl-CoA. Pyruvate + CoA + NAD+ <=> Acetyl-CoA + CO2 + NADH + H+ (R00209, EC 1.2.1.104). Catalysed by pyruvate dehydrogenase E1 component: aceE (JTY93_02135); dihydrolipoyl dehydrogenase: lpdA (JTY93_08000), lpdA (JTY93_16445).
* Succinate semialdehyde <=> Succinate. Succinate semialdehyde + NAD+ + H2O <=> Succinate + NADH + H+ (R00713, EC 1.2.1.16). Catalysed by succinate-semialdehyde dehydrogenase / glutarate-semialdehyde dehydrogenase: gabD.
* Succinate semialdehyde <=> Succinate. Succinate semialdehyde + NADP+ + H2O <=> Succinate + NADPH + H+ (R00714, EC 1.2.1.16, 1.2.1.79). Catalysed by succinate-semialdehyde dehydrogenase / glutarate-semialdehyde dehydrogenase: gabD.
* 4-Methylcatechol <=> 3-Methyl-cis,cis-hexadienedioate. 4-Methylcatechol + Oxygen <=> 3-Methyl-cis,cis-hexadienedioate (R05299, EC 1.13.11.1). Catalysed by catechol 1,2-dioxygenase: catA.
* L-Glutamate <=> L-Glutamine. 2 L-Glutamate + NADP+ <=> L-Glutamine + 2-Oxoglutarate + NADPH + H+ (R00114, EC 1.4.1.13). Catalysed by glutamate synthase (NADPH) large chain: gltB.
* 2-Oxoglutarate <=> Succinyl-CoA. 2-Oxoglutarate + CoA + NAD+ <=> Succinyl-CoA + CO2 + NADH + H+ (R08549, EC 1.2.1.105). Catalysed by dihydrolipoyl dehydrogenase: lpdA; 2-oxoglutarate dehydrogenase E2 component (dihydrolipoamide succinyltransferase): odhB (JTY93_07995).
* 4-Aminobutanoate <=> Succinate semialdehyde. 4-Aminobutanoate + 2-Oxoglutarate <=> Succinate semialdehyde + L-Glutamate (R01648, EC 2.6.1.19). Catalysed by 4-aminobutyrate aminotransferase / (S)-3-amino-2-methylpropionate transaminase / 5-aminovalerate transaminase: JTY93_21190; 5-aminovalerate/4-aminobutyrate aminotransferase: gabT.
* L-Glutamate <=> L-Glutamyl-tRNA(Glu). tRNA(Glu) + L-Glutamate + ATP <=> L-Glutamyl-tRNA(Glu) + Diphosphate + AMP (R05578, EC 6.1.1.17). Catalysed by glutamyl-tRNA synthetase: JTY93_17640.
* (S)-4-Amino-5-oxopentanoate <=> 5-Aminolevulinate. 5-Aminolevulinate <=> (S)-4-Amino-5-oxopentanoate (R02272, EC 5.4.3.8). Catalysed by glutamate-1-semialdehyde 2,1-aminomutase: hemL (JTY93_23135).
* 5-Aminolevulinate <=> Porphobilinogen. 2 5-Aminolevulinate <=> Porphobilinogen + 2 H2O (R00036, EC 4.2.1.24). Catalysed by porphobilinogen synthase: hemB (JTY93_16650), hemB (JTY93_26310).
* Porphobilinogen <=> Hydroxymethylbilane. 4 Porphobilinogen + H2O <=> Hydroxymethylbilane + 4 Ammonia (R00084, EC 2.5.1.61). Catalysed by hydroxymethylbilane synthase: hemC (JTY93_26405).
* Hydroxymethylbilane <=> Uroporphyrinogen III. Hydroxymethylbilane <=> Uroporphyrinogen III + H2O (R03165, EC 4.2.1.75). Catalysed by uroporphyrinogen-III synthase: JTY93_26400.
* Uroporphyrinogen III <=> Precorrin 2. 2 S-Adenosyl-L-methionine + Uroporphyrinogen III <=> 2 S-Adenosyl-L-homocysteine + Precorrin 2 (R03194, EC 2.1.1.107). Catalysed by uroporphyrin-III C-methyltransferase / precorrin-2 dehydrogenase / sirohydrochlorin ferrochelatase: cobA (JTY93_15710); uroporphyrin-III C-methyltransferase: cobA (JTY93_18510).

This pathway is Microbial metabolism in diverse environments - Pseudomonas hygromyciniae.
KEGG pathway phyg01120
Class: Pathway map
